One subsystem of 230 (emmaatlls/git_repository_emma), a genome-scale metabolic model of an organism or community that the file does not name: 29 reactions and 42 genes.
The model file names no subsystems; reactions are grouped by the subsystem or pathway that their identifiers have in BiGG, VMH, KEGG or MetaCyc, so a group may be only a fragment of its pathway.

1. ATP synthase (four protons for one ATP) (periplasm), EC 3.6.3.14
   ADP [cytosol] + 4 H+ [periplasm] + Phosphate [cytosol] <-> ATP [cytosol] + H2O [cytosol] + 3 H+ [cytosol]
   Genes: OLAFBI_03074 or (OLAFBI_02874 and OLAFBI_03072)

2. Calcium transport via ABC system, EC 3.6.3.8
   ATP [cytosol] + Calcium [extracellular space] + H2O [cytosol] -> ADP [cytosol] + Calcium [cytosol] + H+ [cytosol] + Phosphate [cytosol]
   Genes: OLAFBI_01322

3. Cytochrome oxidase bd (ubiquinol-8: 2 protons)
   2 H+ [cytosol] + 0.5 O2 [cytosol] + Ubiquinol-8 [cytosol] -> H2O [cytosol] + 2 H+ [extracellular space] + Ubiquinone-8 [cytosol]
   Genes: OLAFBI_00718 or (OLAFBI_00718 and OLAFBI_01863)

4. Cytochrome oxidase bd (ubiquinol-8: 2 protons) (periplasm)
   2 H+ [cytosol] + 0.5 O2 [cytosol] + Ubiquinol-8 [cytosol] -> H2O [cytosol] + 2 H+ [periplasm] + Ubiquinone-8 [cytosol]
   Genes: OLAFBI_01862 or OLAFBI_01863

5. Cytochrome oxidase bo3 (ubiquinol-8: 4 protons) (periplasm)
   4 H+ [cytosol] + 0.5 O2 [cytosol] + Ubiquinol-8 [cytosol] -> H2O [cytosol] + 4 H+ [periplasm] + Ubiquinone-8 [cytosol]
   Genes: OLAFBI_03722

6. Glucose dehydrogenase (ubiquinone-8 as acceptor) (periplasm)
   D-Glucose [periplasm] + H2O [periplasm] + Ubiquinone-8 [cytosol] -> D-Gluconate [periplasm] + H+ [periplasm] + Ubiquinol-8 [cytosol]
   Genes: OLAFBI_00964

7. L-Lactate dehydrogenase (ubiquinone), EC 1.1.2.3
   L-Lactate + Ubiquinone-8 -> Pyruvate + Ubiquinol-8  (cytosol)
   Genes: OLAFBI_01030 and OLAFBI_01031

8. NADH dehydrogenase (ubiquinone-8 & 3 protons) (periplasm), EC 1.6.5.3
   4 H+ [cytosol] + NADH [cytosol] + Ubiquinone-8 [cytosol] -> 3 H+ [periplasm] + NAD+ [cytosol] + Ubiquinol-8 [cytosol]
   Genes: OLAFBI_03277 or (OLAFBI_03273 and OLAFBI_03277)

9. NADH dehydrogenase (demethylmenaquinone-8 & 3 protons) (periplasm), EC 1.6.5.3
   2-Demethylmenaquinone 8 [cytosol] + 4 H+ [cytosol] + NADH [cytosol] -> 2-Demethylmenaquinol 8 [cytosol] + 3 H+ [periplasm] + NAD+ [cytosol]
   Genes: OLAFBI_03273 and OLAFBI_03277

10. NADH dehydrogenase (ubiquinone-8 )
   H+ + NADH + Ubiquinone-8 -> NAD+ + Ubiquinol-8  (cytosol)
   Genes: OLAFBI_00626 or OLAFBI_04056 or OLAFBI_04634 or (OLAFBI_03273 and OLAFBI_03277)

11. NADH dehydrogenase (demethylmenaquinone-8 & 0 protons)
   2-Demethylmenaquinone 8 + H+ + NADH -> 2-Demethylmenaquinol 8 + NAD+  (cytosol)
   Genes: OLAFBI_04634 or (OLAFBI_03273 and OLAFBI_03277) or (OLAFBI_03268 and OLAFBI_03270 and OLAFBI_03273 and OLAFBI_03276 and OLAFBI_03277)

12. NADPH Quinone Reductase (Ubiquinone-8)
   H+ + NADPH + Ubiquinone-8 -> NADP+ + Ubiquinol-8  (cytosol)
   Genes: OLAFBI_01588 or OLAFBI_02368 or OLAFBI_04056

13. NADPH Quinone Reductase (2-Demethylmenaquinone-8)
   2-Demethylmenaquinone 8 + H+ + NADPH -> 2-Demethylmenaquinol 8 + NADP+  (cytosol)
   Genes: OLAFBI_01588

14. Polyphosphate kinase
   ATP + Phosphate -> ADP + Diphosphate  (cytosol)
   Genes: OLAFBI_01474 or OLAFBI_02948

15. Polyphosphate kinase
   ATP + Diphosphate -> ADP + Inorganic triphosphate  (cytosol)
   Genes: OLAFBI_01474 or OLAFBI_02948

16. Succinate dehyrdogenase
   FADH2 + Ubiquinone-8 -> FAD + Ubiquinol-8  (cytosol)
   Genes: OLAFBI_03520

17. Thioredoxin reductase (NADPH), EC 1.6.4.5, 1.8.1.9
   H+ + NADPH + Oxidized thioredoxin -> NADP+ + Reduced thioredoxin  (cytosol)
   Genes: OLAFBI_00207 or OLAFBI_00690 or OLAFBI_01631 or OLAFBI_02273 or OLAFBI_02304 or OLAFBI_02957 or OLAFBI_03281 or OLAFBI_03553 or OLAFBI_03683 or OLAFBI_03941 or (OLAFBI_02273 and OLAFBI_03384) or (OLAFBI_02273 and OLAFBI_03683) or (OLAFBI_00207 and OLAFBI_01631 and OLAFBI_02957)

18. Ubiquinol   cytochrome c reductase
   2 Ferricytochrome c C42H52FeN8O6S2 [cytosol] + 2 H+ [cytosol] + Ubiquinol-8 [cytosol] -> 2 Ferrocytochrome c C42H53FeN8O6S2 [cytosol] + 2 H+ [periplasm] + Ubiquinone-8 [cytosol]

19. CYO1b
   2 Ferrocytochrome c C42H53FeN8O6S2 + 0.5 O2 -> 2 Ferricytochrome c C42H52FeN8O6S2 + H2O  (cytosol)
   Genes: OLAFBI_03703

20. Cytochrome c oxidase aa3  2 protons1 electron    periplasm
   2 Ferrocytochrome c C42H53FeN8O6S2 [cytosol] + 2 H+ [cytosol] + 0.5 O2 [cytosol] -> 2 Ferricytochrome c C42H52FeN8O6S2 [cytosol] + H2O [cytosol] + 2 H+ [periplasm]
   Genes: OLAFBI_03702 and OLAFBI_03722

21. Cytochrome c oxidase bb3  05 protons1 electron    periplasm
   2 Ferrocytochrome c C42H53FeN8O6S2 [cytosol] + H+ [cytosol] + 0.5 O2 [cytosol] -> 2 Ferricytochrome c C42H52FeN8O6S2 [cytosol] + H2O [cytosol] + H+ [periplasm]
   Genes: OLAFBI_04707 and OLAFBI_04709

22. Cytochrome oxidase bd (menaquinol-8: 2 protons) (periplasm)
   2 H+ [cytosol] + Menaquinol 8 [cytosol] + 0.5 O2 [cytosol] -> H2O [cytosol] + 2 H+ [periplasm] + Menaquinone 8 [cytosol]
   Genes: OLAFBI_01862 or (OLAFBI_01862 and OLAFBI_01863)

23. L-Lactate dehydrogenase (menaquinone), EC 1.1.2.3
   L-Lactate + Menaquinone 8 -> Menaquinol 8 + Pyruvate  (cytosol)
   Genes: OLAFBI_01030 and OLAFBI_01031

24. Nitrate reductase (Menaquinol-8)
   2 H+ [cytosol] + Menaquinol 8 [cytosol] + Nitrate [cytosol] -> H2O [cytosol] + 2 H+ [extracellular space] + Menaquinone 8 [cytosol] + Nitrite [cytosol]
   Genes: OLAFBI_01611

25. NADH dehydrogenase (menaquinone-8 & 0 protons)
   H+ + Menaquinone 8 + NADH -> Menaquinol 8 + NAD+  (cytosol)
   Genes: OLAFBI_04634 or (OLAFBI_03273 and OLAFBI_03277) or (OLAFBI_03268 and OLAFBI_03270 and OLAFBI_03273 and OLAFBI_03276 and OLAFBI_03277)

26. Quinol monooxygenase (menaquinol 8)
   Menaquinol 8 + 2 O2 -> 2 H+ + Menaquinone 8 + 2 Superoxide anion  (cytosol)

27. NADH dehydrogenase (menaquinone-8 & 3 protons) (periplasm), EC 1.6.5.3
   4 H+ [cytosol] + Menaquinone 8 [cytosol] + NADH [cytosol] -> 3 H+ [periplasm] + Menaquinol 8 [cytosol] + NAD+ [cytosol]
   Genes: OLAFBI_03273 and OLAFBI_03277

28. NADPH Quinone Reductase (Menaquinone-8)
   H+ + Menaquinone 8 + NADPH -> Menaquinol 8 + NADP+  (cytosol)
   Genes: OLAFBI_01588

29. Nitrite Reductase (NADH), EC 1.7.1.15, 1.7.1.4
   5 H+ + 3 NADH + Nitrite -> 2 H2O + 3 NAD+ + Ammonium  (cytosol)
   Genes: OLAFBI_01596 or (OLAFBI_01596 and OLAFBI_01597)

Genes: OLAFBI_03074, OLAFBI_02874, OLAFBI_03072, OLAFBI_01322, OLAFBI_03703, OLAFBI_00718, OLAFBI_01863, OLAFBI_01862, OLAFBI_03722, OLAFBI_03702, OLAFBI_04707, OLAFBI_04709, OLAFBI_00964, OLAFBI_01030, OLAFBI_01031, OLAFBI_04634, OLAFBI_03273, OLAFBI_03277, OLAFBI_03268, OLAFBI_03270, OLAFBI_03276, OLAFBI_00626, OLAFBI_04056, OLAFBI_01588, OLAFBI_02368, OLAFBI_01611, OLAFBI_01596, OLAFBI_01597, OLAFBI_01474, OLAFBI_02948, OLAFBI_03520, OLAFBI_00207, OLAFBI_00690, OLAFBI_01631, OLAFBI_02273, OLAFBI_02304, OLAFBI_02957, OLAFBI_03281, OLAFBI_03553, OLAFBI_03683, OLAFBI_03941, OLAFBI_03384

Subsystem: Oxidative Phosphorylation